Path2Models BMID000000140347: Carbon fixation in photosynthetic organisms
Organism: Aggregatibacter actinomycetemcomitans ANH9381
19 reactions and 36 genes.
The model assigns no subsystems; reactions are grouped by the KEGG pathway of their KEGG reaction, so a group may be only a fragment of its pathway. Arrows are two-way because the pipeline did not curate directions.

reaction | equation | compartment | EC | gene rule | PMID
MNXR2184_i: D-fructose-1,6-bisphosphate D-glyceraldehyde-3-phosphate-lyase (glycerone-phosphate-forming) | D-fructofuranose 1,6-bisphosphate(4-) <=> D-glyceraldehyde 3-phosphate + glycerone phosphate | intracellular | 4.1.2.13 | ANH9381_0677 or MetaCyc_GHNV_345_MONOMER or MetaCyc_GHNV_651_MONOMER or MetaCyc_GHNV_1673_MONOMER | -
MNXR2549_i: D-glyceraldehyde-3-phosphate:NAD+ oxidoreductase (phosphorylating) | H(+) + NADH(2-) + 3-phosphonato-D-glyceroyl phosphate(4-) <=> D-glyceraldehyde 3-phosphate + NAD(+) + phosphate | intracellular | 1.2.1.12, 1.2.1.13, 1.2.1.59 | ANH9381_1814 or MetaCyc_GHNV_1740_MONOMER | -
MNXR5115_i: D-glyceraldehyde-3-phosphate aldose-ketose-isomerase | glycerone phosphate <=> D-glyceraldehyde 3-phosphate | intracellular | 5.3.1.1 | ANH9381_0285 or MetaCyc_GHNV_269_MONOMER | -
MNXR56324_i: Sedoheptulose-7-phosphate:D-glyceraldehyde-3-phosphate glycolaldehyde transferase | sedoheptulose 7-phosphate(2-) + D-glyceraldehyde 3-phosphate <=> D-xylulose 5-phosphate(2-) + D-ribose 5-phosphate | intracellular | 2.2.1.1 | ANH9381_0593 or ANH9381_2025 or ANH9381_2026 or MetaCyc_GHNV_568_MONOMER or MetaCyc_GHNV_1941_MONOMER | -
MNXR55894_i: D-ribose-5-phosphate aldose-ketose-isomerase | D-ribulose 5-phosphate(2-) <=> D-ribose 5-phosphate | intracellular | 5.3.1.20, 5.3.1.6 | ANH9381_1873 or MetaCyc_GHNV_1795_MONOMER | -
MNXR4653_i: D-Ribulose-5-phosphate 3-epimerase | D-xylulose 5-phosphate(2-) <=> D-ribulose 5-phosphate(2-) | intracellular | 5.1.3.1 | ANH9381_0688 or MetaCyc_GHNV_662_MONOMER | -
MNXR35646_i: D-Fructose 6-phosphate:D-glyceraldehyde-3-phosphate glycolaldehyde transferase | D-xylulose 5-phosphate(2-) + D-erythrose 4-phosphate(2-) <=> D-glyceraldehyde 3-phosphate + beta-D-fructofuranose 6-phosphate(2-) | intracellular | 2.2.1.1 | ANH9381_0593 or ANH9381_2025 or ANH9381_2026 or MetaCyc_GHNV_568_MONOMER or MetaCyc_GHNV_1941_MONOMER | -
MNXR2550_i: D-glyceraldehyde-3-phosphate:NADP+ oxidoreductase (phosphorylating) | H(+) + 3-phosphonato-D-glyceroyl phosphate(4-) + NADPH <=> NADP(+) + D-glyceraldehyde 3-phosphate + phosphate | intracellular | 1.2.1.13, 1.2.1.59 | ANH9381_1814 or MetaCyc_GHNV_1740_MONOMER | -
MNXR3471_i: (S)-Malate:NADP+ oxidoreductase(oxaloacetate-decarboxylating) | CO(2) + pyruvate + NADPH <=> NADP(+) + (S)-malate | intracellular | 1.1.1.38, 1.1.1.39, 1.1.1.40, 4.1.1.3 | ANH9381_0190 or MetaCyc_GHNV_154_MONOMER or MetaCyc_GHNV_180_MONOMER or MetaCyc_GHNV_1387_MONOMER | -
MNXR3464_i: (S)-malate:NAD+ oxidoreductase | H(+) + NADH(2-) + oxaloacetate <=> NAD(+) + (S)-malate | intracellular | 1.1.1.299, 1.1.1.37, 1.1.1.38 | ANH9381_1433 | -
MNXR3470_i: (S)-malate:NAD+ oxidoreductase (decarboxylating) | NAD(+) + (S)-malate <=> NADH(2-) + CO(2) + pyruvate | intracellular | 1.1.1.38, 1.1.1.39, 1.1.1.40, 4.1.1.3 | ANH9381_0164 or ANH9381_0190 or MetaCyc_GHNV_154_MONOMER or MetaCyc_GHNV_180_MONOMER or MetaCyc_GHNV_1387_MONOMER | -
MNXR4383_i: ATP:oxaloacetate carboxy-lyase (transphosphorylating;phosphoenolpyruvate-forming) | CO(2) + ADP + phosphoenolpyruvate <=> ATP + oxaloacetate | intracellular | 4.1.1.49 | ANH9381_1020 or MetaCyc_GHNV_984_MONOMER or MetaCyc_GHNV_1320_MONOMER | -
MNXR4381_i: phosphate:oxaloacetate carboxy-lyase (adding phosphate;phosphoenolpyruvate-forming) | H(+) + oxaloacetate + phosphate <=> CO(2) + H2O + phosphoenolpyruvate | intracellular | 4.1.1.31 | ANH9381_1020 | -
MNXR3468_i: (S)-malate:NADP+ oxidoreductase | H(+) + oxaloacetate + NADPH <=> NADP(+) + (S)-malate | intracellular | 1.1.1.299, 1.1.1.82 | ANH9381_1433 or MetaCyc_GHNV_154_MONOMER or MetaCyc_GHNV_1387_MONOMER | -
MNXR32641_i: L-Aspartate:2-oxoglutarate aminotransferase | oxaloacetate + L-glutamate <=> 2-oxoglutarate + L-aspartate(1-) | intracellular | 2.6.1.1 | MetaCyc_GHNV_192_MONOMER | -
MNXR32635_i: L-Alanine:2-oxoglutarate aminotransferase | pyruvate + L-glutamate <=> 2-oxoglutarate + L-alanine zwitterion | intracellular | 2.6.1.2 | ANH9381_0202 | -
MNXR39683_i: D-Fructose-1,6-bisphosphate 1-phosphohydrolase | H2O + D-fructofuranose 1,6-bisphosphate(4-) <=> beta-D-fructofuranose 6-phosphate(2-) + phosphate | intracellular | 3.1.3.11 | ANH9381_0095 or ANH9381_0634 or ANH9381_0141 or MetaCyc_GHNV_88_MONOMER or MetaCyc_GHNV_608_MONOMER | -
MNXR2186_i: Sedoheptulose 1,7-bisphosphate D-glyceraldehyde-3-phosphate-lyase | D-erythrose 4-phosphate(2-) + glycerone phosphate <=> sedoheptulose 1,7-bisphosphate(4-) | intracellular | 4.1.2.-, 4.1.2.13 | ANH9381_0677 | -
MNXR4189_i: ATP:3-phospho-D-glycerate 1-phosphotransferase | 3-phosphonato-D-glyceroyl phosphate(4-) + ADP <=> 3-phospho-D-glycerate + ATP | intracellular | 2.7.2.3 | ANH9381_0676 or MetaCyc_GHNV_650_MONOMER or MetaCyc_GHNV_775_MONOMER | -